Methane metabolism in Rickettsia typhi str. TH1527
Subsystem of Path2Models BMID000000140488, a genome-scale metabolic model of Rickettsia typhi str. TH1527. It holds 7 reactions and 9 genes.
The model assigns no subsystems; reactions are grouped by the KEGG pathway of their KEGG reaction, so a group may be only a fragment of its pathway. Arrows are two-way because the pipeline did not curate directions.

- H(+) + NADH(2-) + oxaloacetate <-> NAD(+) + (S)-malate in the intracellular. (S)-malate:NAD+ oxidoreductase (EC 1.1.1.299, 1.1.1.37, 1.1.1.38), encoded by RTTH1527_01785.
- CoA + acetyl phosphate(2-) <-> acetyl-CoA(4-) + phosphate in the intracellular. acetyl-CoA:phosphate acetyltransferase (EC 2.3.1.8), encoded by RTTH1527_00125.
- H(+) + CO(2) + reduced ferredoxin + acetyl-CoA(4-) <-> CoA + oxidized ferredoxin + pyruvate in the intracellular. pyruvate:ferredoxin 2-oxidoreductase (CoA-acetylating) (EC 1.2.7.-, 1.2.7.1), encoded by RTTH1527_01225 or RTTH1527_01230 or RTTH1527_02195 or RTTH1527_02505 or RTTH1527_03810.
- acetyl phosphate(2-) + ADP <-> acetate + ATP in the intracellular. ATP:acetate phosphotransferase (EC 2.7.2.1, 2.7.2.15), encoded by RTTH1527_00120.
- (6R)-5,10-methylenetetrahydrofolate + H2O + glycine <-> L-serine + (6S)-5,6,7,8-tetrahydrofolate in the intracellular. 5,10-Methylenetetrahydrofolate:glycine hydroxymethyltransferase (EC 2.1.2.1), encoded by RTTH1527_03500.
- H2O + glycine + 5,10-methylenetetrahydromethanopterin(3-) <-> L-serine + 5,6,7,8-tetrahydromethanopterin(3-) in the intracellular. 5,10-methylenetetrahydromethanopterin:glycine hydroxymethyltransferase (EC 2.1.2.-, 2.1.2.1), encoded by RTTH1527_03500.
- L-serine + glyoxylate <-> glycine + 3-hydroxypyruvate in the intracellular. L-Serine:glyoxylate aminotransferase (EC 2.6.1.45), encoded by RTTH1527_03500.

Genes: RTTH1527_01785, RTTH1527_03500, RTTH1527_00125, RTTH1527_00120, RTTH1527_01225, RTTH1527_01230, RTTH1527_02195, RTTH1527_02505, RTTH1527_03810